Metabolic pathways - Xanthomonas oryzae pv. oryzae PXO86 (part 6 of 8)
KEGG pathway xoy01100
Organism: Xanthomonas oryzae pv. oryzae PXO86 (Prokaryotes > Bacteria > other Gammaproteobacteria > Xanthomonas)
The steps and any description are KEGG's general ones. This genome's genes are matched to them by orthology.

## Further reactions
* Ubiquinone + NADH + H+ => Ubiquinol + NAD+. Ubiquinone + NADH + H+ + 4 H+ <=> Ubiquinol + NAD+ + 4 H+ (R11945, EC 7.1.1.2). Catalysed by NADH-quinone oxidoreductase subunit A: AZ54_07660; NADH-quinone oxidoreductase subunit B: AZ54_07665; NADH-quinone oxidoreductase subunit C: AZ54_07670; NADH-quinone oxidoreductase subunit D: AZ54_07675; NADH-quinone oxidoreductase subunit E: AZ54_07680; NADH-quinone oxidoreductase subunit F: AZ54_07685; NADH-quinone oxidoreductase subunit G: AZ54_07690; NADH-quinone oxidoreductase subunit H: AZ54_07695; NADH-quinone oxidoreductase subunit I: AZ54_07700; NADH-quinone oxidoreductase subunit J: AZ54_07705; NADH-quinone oxidoreductase subunit K: AZ54_07710; NADH-quinone oxidoreductase subunit L: AZ54_07715; NADH-quinone oxidoreductase subunit M: AZ54_07720; NADH-quinone oxidoreductase subunit N: AZ54_07725.
* D-Ribose 5-phosphate <=> 5-Phospho-alpha-D-ribose 1-diphosphate. ATP + D-Ribose 5-phosphate <=> AMP + 5-Phospho-alpha-D-ribose 1-diphosphate (R01049, EC 2.7.6.1). Catalysed by ribose-phosphate pyrophosphokinase: AZ54_05685.
* 2-Oxoadipate <=> Glutaryl-CoA. 2-Oxoadipate + CoA + NAD+ <=> Glutaryl-CoA + CO2 + NADH + H+ (R01933, EC 1.2.1.-). Catalysed by dihydrolipoyl dehydrogenase: AZ54_14275, AZ54_21175; 2-oxoglutarate dehydrogenase E2 component (dihydrolipoamide succinyltransferase): AZ54_14270.
* Malonyl-[acyl-carrier protein] + Hexadecanoyl-[acp] <=> 3-Oxostearoyl-[acp]. Hexadecanoyl-[acp] + Malonyl-[acyl-carrier protein] <=> 3-Oxostearoyl-[acp] + Acyl-carrier protein + CO2 (R07762, EC 2.3.1.179, 2.3.1.41). Catalysed by 3-oxoacyl-[acyl-carrier-protein] synthase I: AZ54_21000, AZ54_22765; 3-oxoacyl-[acyl-carrier-protein] synthase II: AZ54_20400.
* 3-Oxostearoyl-[acp] <=> (3R)-3-Hydroxyoctadecanoyl-[acyl-carrier protein]. 3-Oxostearoyl-[acp] + NADPH + H+ <=> (3R)-3-Hydroxyoctadecanoyl-[acyl-carrier protein] + NADP+ (R07763, EC 1.1.1.100). Catalysed by 3-oxoacyl-[acyl-carrier protein] reductase: AZ54_01130, AZ54_20410, AZ54_22790.
* (3R)-3-Hydroxyoctadecanoyl-[acyl-carrier protein] <=> (2E)-Octadecenoyl-[acp]. (3R)-3-Hydroxyoctadecanoyl-[acyl-carrier protein] <=> (2E)-Octadecenoyl-[acp] + H2O (R07764, EC 2.3.1.-, 4.2.1.-). Catalysed by 3-hydroxyacyl-[acyl-carrier-protein] dehydratase: AZ54_14660.
* Retinol <=> Retinal. Retinol + NAD+ <=> Retinal + NADH + H+ (R02124, EC 1.1.1.1). Catalysed by alcohol dehydrogenase: AZ54_16730; S-(hydroxymethyl)glutathione dehydrogenase / alcohol dehydrogenase: AZ54_04535.
* CoA <=> Acyl-carrier protein. CoA + Apo-[acyl-carrier protein] <=> Adenosine 3',5'-bisphosphate + Acyl-carrier protein (R01625, EC 2.7.8.7, 2.7.8.-). Catalysed by enterobactin synthetase component D / holo-[acyl-carrier protein] synthase: AZ54_08520; 4'-phosphopantetheinyl transferase: AZ54_24010.
* Pantetheine 4'-phosphate <=> Dephospho-CoA. Dephospho-CoA + H2O <=> Pantetheine 4'-phosphate + AMP (R03036, EC 3.6.1.9). Catalysed by nucleoside triphosphate diphosphatase: AZ54_15560.
* Acetoacetyl-CoA <=> Acetoacetate. Succinyl-CoA + Acetoacetate <=> Succinate + Acetoacetyl-CoA (R00410, EC 2.8.3.5). Catalysed by 3-oxoacid CoA-transferase subunit A: AZ54_20810; 3-oxoacid CoA-transferase subunit B: AZ54_20805.
* (S)-3-Hydroxybutanoyl-CoA <=> (R)-3-Hydroxybutanoyl-CoA (R03276, EC 5.1.2.3). Catalysed by 3-hydroxyacyl-CoA dehydrogenase / enoyl-CoA hydratase / 3-hydroxybutyryl-CoA epimerase: AZ54_15280.
* (R)-3-Hydroxybutanoyl-CoA <=> Poly-beta-hydroxybutyrate. n (R)-3-Hydroxybutanoyl-CoA <=> Poly-beta-hydroxybutyrate + n CoA (R04254, EC 2.3.1.304). Catalysed by poly[(R)-3-hydroxyalkanoate] polymerase subunit PhaC: AZ54_12060; poly[(R)-3-hydroxyalkanoate] polymerase subunit PhaE: AZ54_12055.
* Poly-beta-hydroxybutyrate <=> (R)-3-((R)-3-Hydroxybutanoyloxy)butanoate. Poly-beta-hydroxybutyrate + H2O <=> Poly[(R)-3-hydroxybutanoate]x + (R)-3-((R)-3-Hydroxybutanoyloxy)butanoate (R05118, EC 3.1.1.75). Catalysed by poly(3-hydroxybutyrate) depolymerase: AZ54_14750.
* Crotonoyl-CoA <=> Butanoyl-CoA. Butanoyl-CoA + NAD+ <=> Crotonoyl-CoA + NADH + H+ (R01171, EC 1.3.1.44). Catalysed by enoyl-[acyl-carrier protein] reductase / trans-2-enoyl-CoA reductase (NAD+): AZ54_00135.
* 3-Oxopropanoate <=> beta-Alanine. L-Alanine + 3-Oxopropanoate <=> Pyruvate + beta-Alanine (R00907, EC 2.6.1.18). Catalysed by beta-alanine--pyruvate transaminase: AZ54_10130.
* Propanoyl-CoA <=> 2-Methylacetoacetyl-CoA. Propanoyl-CoA + Acetyl-CoA <=> CoA + 2-Methylacetoacetyl-CoA (R00927, EC 2.3.1.16). Catalysed by acetyl-CoA acyltransferase: AZ54_11455.
* L-Glutamate <=> L-Glutamine. L-Glutamine + H2O <=> L-Glutamate + Ammonia (R00256, EC 6.3.5.5). Catalysed by carbamoyl-phosphate synthase large subunit: carB; carbamoyl-phosphate synthase small subunit: AZ54_09580.
* 2-Oxoglutaramate <=> 2-Oxoglutarate. 2-Oxoglutaramate + H2O <=> 2-Oxoglutarate + Ammonia (R00269, EC 3.5.1.3). Catalysed by omega-amidase: AZ54_11725.
* 2-Oxoglutarate <=> L-Glutamate. 2 L-Glutamate + NADP+ <=> L-Glutamine + 2-Oxoglutarate + NADPH + H+ (R00114, EC 1.4.1.13). Catalysed by glutamate synthase (NADPH) large chain: gltB; glutamate synthase (NADPH) small chain: AZ54_00865.
* L-Glutamate <=> (S)-1-Pyrroline-5-carboxylate. (S)-1-Pyrroline-5-carboxylate + NAD+ + 2 H2O <=> L-Glutamate + NADH + H+ (R00707, EC 1.2.1.88). Catalysed by RHH-type transcriptional regulator, proline utilization regulon repressor / proline dehydrogenase / delta 1-pyrroline-5-carboxylate dehydrogenase: AZ54_21710.
* 2-Oxoglutarate <=> L-Glutamate. L-Glutamate + NAD+ + H2O <=> 2-Oxoglutarate + Ammonia + NADH + H+ (R00243, EC 1.4.1.2). Catalysed by glutamate dehydrogenase: AZ54_10095.
* Glyoxylate <=> Glycolate. Glycolate + NADP+ <=> Glyoxylate + NADPH + H+ (R00465, EC 1.1.1.79). Catalysed by glyoxylate/hydroxypyruvate/2-ketogluconate reductase: AZ54_07530.
* L-erythro-4-Hydroxyglutamate <=> L-1-Pyrroline-3-hydroxy-5-carboxylate. L-1-Pyrroline-3-hydroxy-5-carboxylate + NAD+ + 2 H2O <=> L-erythro-4-Hydroxyglutamate + NADH + H+ (R04444, EC 1.2.1.88). Catalysed by RHH-type transcriptional regulator, proline utilization regulon repressor / proline dehydrogenase / delta 1-pyrroline-5-carboxylate dehydrogenase: AZ54_21710.
* L-erythro-4-Hydroxyglutamate <=> L-1-Pyrroline-3-hydroxy-5-carboxylate. L-1-Pyrroline-3-hydroxy-5-carboxylate + NADP+ + 2 H2O <=> L-erythro-4-Hydroxyglutamate + NADPH + H+ (R04445, EC 1.2.1.88). Catalysed by RHH-type transcriptional regulator, proline utilization regulon repressor / proline dehydrogenase / delta 1-pyrroline-5-carboxylate dehydrogenase: AZ54_21710.
* L-erythro-4-Hydroxyglutamate <=> L-4-Hydroxyglutamate semialdehyde. L-erythro-4-Hydroxyglutamate + NADH + H+ <=> L-4-Hydroxyglutamate semialdehyde + NAD+ + H2O (R05051, EC 1.2.1.88). Catalysed by RHH-type transcriptional regulator, proline utilization regulon repressor / proline dehydrogenase / delta 1-pyrroline-5-carboxylate dehydrogenase: AZ54_21710.
* Pyridoxine <=> Pyridoxine phosphate. ATP + Pyridoxine <=> ADP + Pyridoxine phosphate (R01909, EC 2.7.1.35). Catalysed by pyridoxine kinase: AZ54_14320.
* Glycine <=> L-2-Amino-3-oxobutanoic acid. Acetyl-CoA + Glycine <=> CoA + L-2-Amino-3-oxobutanoic acid (R00371, EC 2.3.1.29). Catalysed by glycine C-acetyltransferase: AZ54_19670.
* Glycine <=> L-Threonine. L-Threonine <=> Glycine + Acetaldehyde (R00751, EC 4.1.2.48). Catalysed by threonine aldolase: AZ54_03565.
* L-Threonine <=> L-2-Amino-3-oxobutanoic acid. L-Threonine + NAD+ <=> L-2-Amino-3-oxobutanoic acid + NADH + H+ (R01465, EC 1.1.1.103). Catalysed by threonine 3-dehydrogenase: tdh (AZ54_19640).
* Pyruvate <=> (S)-Lactate. (S)-Lactate + 2 Ferricytochrome c <=> Pyruvate + 2 Ferrocytochrome c + 2 H+ (R00196, EC 1.1.2.3). Catalysed by L-lactate dehydrogenase (cytochrome): lldD (AZ54_00115).
* Acetate <=> Acetyl adenylate. ATP + Acetate <=> Diphosphate + Acetyl adenylate (R00316, EC 6.2.1.1). Catalysed by acetyl-CoA synthetase: AZ54_23960.
* Acetyl adenylate <=> Acetyl-CoA. Acetyl adenylate + CoA <=> AMP + Acetyl-CoA (R00236, EC 6.2.1.1). Catalysed by acetyl-CoA synthetase: AZ54_23960.
* Acetaldehyde <=> Acetate. Acetaldehyde + NAD+ + H2O <=> Acetate + NADH + H+ (R00710, EC 1.2.1.3). Catalysed by aldehyde dehydrogenase (NAD+): AZ54_05250.
* Acetyl phosphate <=> Acetate. Acetyl phosphate + H2O <=> Acetate + Orthophosphate (R00317, EC 3.6.1.7). Catalysed by acylphosphatase: AZ54_05625.
* Pyruvate <=> Acetyl-CoA. Pyruvate + CoA + NAD+ <=> Acetyl-CoA + CO2 + NADH + H+ (R00209, EC 1.2.1.104). Catalysed by pyruvate dehydrogenase E1 component: aceE (AZ54_02730); dihydrolipoyl dehydrogenase: AZ54_14275, AZ54_21175; pyruvate dehydrogenase E2 component (dihydrolipoyllysine-residue acetyltransferase): AZ54_21185.
* Pyruvate <=> L-Cysteine. L-Cysteine + H2O <=> Hydrogen sulfide + Pyruvate + Ammonia (R00782, EC 4.4.1.1). Catalysed by cystathionine gamma-lyase: AZ54_20905.
* L-Cystine <=> Thiocysteine. L-Cystine + H2O <=> Pyruvate + Ammonia + Thiocysteine (R02408, EC 4.4.1.1). Catalysed by cystathionine gamma-lyase: AZ54_20905.
* D-Alanine <=> D-Alanyl-D-alanine. ATP + 2 D-Alanine <=> ADP + Orthophosphate + D-Alanyl-D-alanine (R01150, EC 6.3.2.4). Catalysed by D-alanine-D-alanine ligase: AZ54_04790, AZ54_23320.
* Pyruvate <=> Mercaptopyruvate. Mercaptopyruvate + Thioredoxin <=> Hydrogen sulfide + Pyruvate + Thioredoxin disulfide (R03105, EC 2.8.1.2). Catalysed by thiosulfate/3-mercaptopyruvate sulfurtransferase: AZ54_13430.
* Pyruvate <=> Acetate. Pyruvate + Ubiquinone + H2O <=> Acetate + Ubiquinol + CO2 (R03145, EC 1.2.5.1). Catalysed by pyruvate dehydrogenase (quinone): AZ54_02940.
* Phosphoenolpyruvate <=> Pyruvate. Nucleoside triphosphate + Pyruvate <=> NDP + Phosphoenolpyruvate (R02320, EC 2.7.1.40). Catalysed by pyruvate kinase: AZ54_06745.
* 2-Oxoglutarate <=> Succinyl-CoA. 2-Oxoglutarate + CoA + NAD+ <=> Succinyl-CoA + CO2 + NADH + H+ (R08549, EC 1.2.1.105). Catalysed by 2-oxoglutarate dehydrogenase E1 component: AZ54_14265; dihydrolipoyl dehydrogenase: AZ54_14275, AZ54_21175; 2-oxoglutarate dehydrogenase E2 component (dihydrolipoamide succinyltransferase): AZ54_14270.
* 5'-Methylthioadenosine <=> 5'-S-Methyl-5'-thioinosine. 5'-Methylthioadenosine + H2O <=> 5'-S-Methyl-5'-thioinosine + Ammonia (R09660, EC 3.5.4.31). Catalysed by 5-methylthioadenosine/S-adenosylhomocysteine deaminase: AZ54_10630.
* 5'-S-Methyl-5'-thioinosine <=> S-Methyl-5-thio-D-ribose 1-phosphate. 5'-S-Methyl-5'-thioinosine + Orthophosphate <=> Hypoxanthine + S-Methyl-5-thio-D-ribose 1-phosphate (R09668, EC 2.4.2.44). Catalysed by 5'-methylthioinosine phosphorylase: AZ54_15170.
* Succinate semialdehyde <=> 2,4-Dihydroxyhept-2-enedioate. Succinate semialdehyde + Pyruvate <=> 2,4-Dihydroxyhept-2-enedioate (R01647, EC 4.1.2.52). Catalysed by 4-hydroxy-2-oxoheptanedioate aldolase: AZ54_17675.
* 2-Methylprop-2-enoyl-CoA <=> (S)-3-Hydroxyisobutyryl-CoA. 2-Methylprop-2-enoyl-CoA + H2O <=> (S)-3-Hydroxyisobutyryl-CoA (R04224, EC 4.2.1.17). Catalysed by 3-hydroxyacyl-CoA dehydrogenase / enoyl-CoA hydratase / 3-hydroxybutyryl-CoA epimerase: AZ54_15280.
* (S)-3-Hydroxyisobutyrate <=> (S)-Methylmalonate semialdehyde. (S)-3-Hydroxyisobutyrate + NAD+ <=> (S)-Methylmalonate semialdehyde + NADH + H+ (R05066, EC 1.1.1.31). Catalysed by 3-hydroxyisobutyrate dehydrogenase: AZ54_15290.
* (S)-Methylmalonate semialdehyde <=> Propanoyl-CoA. (S)-Methylmalonate semialdehyde + CoA + NAD+ <=> Propanoyl-CoA + CO2 + NADH + H+ (R00935, EC 1.2.1.27). Catalysed by malonate-semialdehyde dehydrogenase (acetylating) / methylmalonate-semialdehyde dehydrogenase: AZ54_15310.
* (S)-Methylmalonate semialdehyde <=> Methylmalonate. (S)-Methylmalonate semialdehyde + NAD+ + H2O <=> Methylmalonate + NADH + H+ (R03869, EC 1.2.1.3). Catalysed by aldehyde dehydrogenase (NAD+): AZ54_05250.
* (S)-Methylmalonate semialdehyde <=> L-3-Aminoisobutanoate. L-Alanine + (S)-Methylmalonate semialdehyde <=> Pyruvate + L-3-Aminoisobutanoate (R04187, EC 2.6.1.18). Catalysed by beta-alanine--pyruvate transaminase: AZ54_10130.
* (9Z,12Z,15Z)-Octadecatrienoic acid <=> Phosphatidylcholine. Phosphatidylcholine + H2O <=> 1-Acyl-sn-glycero-3-phosphocholine + (9Z,12Z,15Z)-Octadecatrienoic acid (R07859, EC 3.1.1.4). Catalysed by phospholipase A1/A2: AZ54_12855.
* (9Z,12Z,15Z)-Octadecatrienoic acid <=> Phosphatidylcholine. Phosphatidylcholine + H2O <=> 2-Acyl-sn-glycero-3-phosphocholine + (9Z,12Z,15Z)-Octadecatrienoic acid (R07860, EC 3.1.1.32). Catalysed by phospholipase A1/A2: AZ54_12855.
* D-Phenylalanine <=> Phenylpyruvate. D-Phenylalanine + H2O + Quinone <=> Phenylpyruvate + Ammonia + Hydroquinone (R01374, EC 1.4.5.1). Catalysed by D-amino-acid dehydrogenase: AZ54_07390, AZ54_21320.
* Phenylpyruvate <=> 2-Hydroxyphenylacetate. Phenylpyruvate + Oxygen <=> 2-Hydroxyphenylacetate + CO2 (R01372, EC 1.13.11.27). Catalysed by 4-hydroxyphenylpyruvate dioxygenase: AZ54_03465.
* 3-Fumarylpyruvate <=> Fumarate + Pyruvate. 3-Fumarylpyruvate + H2O <=> Fumarate + Pyruvate (R01085, EC 3.7.1.20). Catalysed by fumarylpyruvate hydrolase: AZ54_06925.
* L-Phenylalanine <=> L-Tyrosine. Tetrahydrobiopterin + L-Phenylalanine + Oxygen <=> Dihydrobiopterin + L-Tyrosine + H2O (R01795, EC 1.14.16.1). Catalysed by phenylalanine-4-hydroxylase: AZ54_23810.
* Mandelonitrile <=> Prunasin. Prunasin + H2O <=> Mandelonitrile + D-Glucose (R02558, EC 3.2.1.21). Catalysed by beta-glucosidase: AZ54_01815, AZ54_03170, AZ54_12955, AZ54_12980, AZ54_15615.
* Prunasin <=> Amygdalin. Prunasin + D-Glucose <=> Amygdalin + H2O (R02985, EC 3.2.1.21). Catalysed by beta-glucosidase: AZ54_01815, AZ54_03170, AZ54_12955, AZ54_12980, AZ54_15615.
* Quercetin <=> Isoquercitrin. Isoquercitrin + H2O <=> Quercetin + beta-D-Glucose (R13065, EC 3.2.1.21). Catalysed by beta-glucosidase: AZ54_01815, AZ54_03170, AZ54_12955, AZ54_12980, AZ54_15615.
* Feruloyl-CoA <=> 4-Hydroxy-3-methoxyphenyl-beta-hydroxypropanoyl-CoA. Feruloyl-CoA + H2O <=> 4-Hydroxy-3-methoxyphenyl-beta-hydroxypropanoyl-CoA (R05772, EC 4.1.2.61). Catalysed by feruloyl-CoA hydratase/lyase: AZ54_05255.
* 4-Hydroxy-3-methoxyphenyl-beta-hydroxypropanoyl-CoA <=> 4-Hydroxy-3-methoxy-benzaldehyde. 4-Hydroxy-3-methoxyphenyl-beta-hydroxypropanoyl-CoA <=> 4-Hydroxy-3-methoxy-benzaldehyde + Acetyl-CoA (R05773, EC 4.1.2.61). Catalysed by feruloyl-CoA hydratase/lyase: AZ54_05255.
* Itaconate <=> Itaconyl-CoA. ATP + Itaconate + CoA <=> ADP + Orthophosphate + Itaconyl-CoA (R02404, EC 6.2.1.5). Catalysed by succinyl-CoA synthetase alpha subunit: AZ54_16470; succinyl-CoA synthetase beta subunit: sucC.
* D-Fructose 6-phosphate <=> D-Fructose 1,6-bisphosphate. Diphosphate + D-Fructose 6-phosphate <=> Orthophosphate + D-Fructose 1,6-bisphosphate (R00764, EC 2.7.1.90). Catalysed by ATP-dependent phosphofructokinase / diphosphate-dependent phosphofructokinase: AZ54_20015.
* GTP <=> GMP. GTP + H2O <=> GMP + Diphosphate (R00426, EC 3.6.1.9). Catalysed by nucleoside triphosphate diphosphatase: AZ54_15560.
* GTP <=> Guanosine 3'-diphosphate 5'-triphosphate. ATP + GTP <=> AMP + Guanosine 3'-diphosphate 5'-triphosphate (R00429, EC 2.7.6.5). Catalysed by GTP pyrophosphokinase: AZ54_15820; GTP diphosphokinase / guanosine-3',5'-bis(diphosphate) 3'-diphosphatase: AZ54_18820.
* Guanosine 3'-diphosphate 5'-triphosphate <=> Guanosine 3',5'-bis(diphosphate). Guanosine 3'-diphosphate 5'-triphosphate + H2O <=> Guanosine 3',5'-bis(diphosphate) + Orthophosphate (R03409, EC 3.6.1.11, 3.6.1.40). Catalysed by exopolyphosphatase / guanosine-5'-triphosphate,3'-diphosphate pyrophosphatase: AZ54_19555.
* Guanosine 3',5'-bis(diphosphate) <=> GDP. Guanosine 3',5'-bis(diphosphate) + H2O <=> GDP + Diphosphate (R00336, EC 3.1.7.2). Catalysed by GTP diphosphokinase / guanosine-3',5'-bis(diphosphate) 3'-diphosphatase: AZ54_18820.
* GDP <=> GTP. GTP + Pyruvate <=> GDP + Phosphoenolpyruvate (R00430, EC 2.7.1.40). Catalysed by pyruvate kinase: AZ54_06745.
* GTP <=> 3',5'-Cyclic GMP. GTP <=> 3',5'-Cyclic GMP + Diphosphate (R00434, EC 4.6.1.1). Catalysed by adenylate cyclase: AZ54_15220.
* Guanine <=> GMP. GMP + Diphosphate <=> Guanine + 5-Phospho-alpha-D-ribose 1-diphosphate (R01229, EC 2.4.2.8). Catalysed by hypoxanthine phosphoribosyltransferase: AZ54_15175.
* Xanthine <=> Xanthosine 5'-phosphate. Xanthosine 5'-phosphate + Diphosphate <=> Xanthine + 5-Phospho-alpha-D-ribose 1-diphosphate (R02142, EC 2.4.2.8). Catalysed by hypoxanthine phosphoribosyltransferase: AZ54_15175.
* Xanthosine 5'-phosphate <=> Xanthosine. Xanthosine 5'-phosphate + H2O <=> Xanthosine + Orthophosphate (R02719, EC 3.1.3.5). Catalysed by 5'-nucleotidase: AZ54_02360, AZ54_13380; 5'/3'-nucleotidase: surE.
* dGTP <=> dGMP. dGTP + H2O <=> dGMP + Diphosphate (R01855, EC 3.6.1.-). Catalysed by XTP/dITP diphosphohydrolase: AZ54_18860.
* dGTP <=> Deoxyguanosine. dGTP + H2O <=> Deoxyguanosine + Triphosphate (R01856, EC 3.1.5.1). Catalysed by dGTPase: AZ54_02735.
* Deoxyguanosine <=> dGMP. dGMP + H2O <=> Deoxyguanosine + Orthophosphate (R01968, EC 3.1.3.5). Catalysed by 5'-nucleotidase: AZ54_02360, AZ54_13380; 5'/3'-nucleotidase: surE.
* Dihydrofolate <=> Folate. Dihydrofolate + NAD+ <=> Folate + NADH + H+ (R02235, EC 1.5.1.3). Catalysed by dihydrofolate reductase: AZ54_05145.
* Folate <=> Tetrahydrofolate. Tetrahydrofolate + 2 NAD+ <=> Folate + 2 NADH + 2 H+ (R00937, EC 1.5.1.3). Catalysed by dihydrofolate reductase: AZ54_05145.
* Tetrahydrofolate <=> 10-Formyltetrahydrofolate. 10-Formyltetrahydrofolate + H2O <=> Formate + Tetrahydrofolate (R00944, EC 3.5.1.10). Catalysed by formyltetrahydrofolate deformylase: purU (AZ54_02230).
* Folinic acid <=> 5,10-Methenyltetrahydrofolate. ATP + Folinic acid + H+ <=> ADP + Orthophosphate + 5,10-Methenyltetrahydrofolate (R02301, EC 6.3.3.2). Catalysed by 5-formyltetrahydrofolate cyclo-ligase: AZ54_18915.
* Tetrahydrofolate <=> 10-Formyltetrahydrofolate. L-Methionyl-tRNA + 10-Formyltetrahydrofolate <=> Tetrahydrofolate + N-Formylmethionyl-tRNA (R03940, EC 2.1.2.9). Catalysed by methionyl-tRNA formyltransferase: AZ54_22060.
* Tetrahydrofolate <=> 5,10-Methenyltetrahydrofolate. 5'-Phosphoribosylglycinamide + 5,10-Methenyltetrahydrofolate + H2O <=> 5'-Phosphoribosyl-N-formylglycinamide + Tetrahydrofolate (R04326, EC 2.1.2.2). Catalysed by phosphoribosylglycinamide formyltransferase 1: purN.
* Folate <=> Tetrahydrofolate. Tetrahydrofolate + 2 NADP+ <=> Folate + 2 NADPH + 2 H+ (R00940, EC 1.5.1.3). Catalysed by dihydrofolate reductase: AZ54_05145.
* Dihydrofolate <=> Folate. Dihydrofolate + NADP+ <=> Folate + NADPH + H+ (R02236, EC 1.5.1.3). Catalysed by dihydrofolate reductase: AZ54_05145.
* L-Methionine <=> Methanethiol. O-Acetyl-L-homoserine + Methanethiol <=> L-Methionine + Acetate (R00651, EC 2.5.1.49). Catalysed by O-acetylhomoserine (thiol)-lyase: AZ54_17515.
* Thiosulfate <=> Sulfite. Thiosulfate + Cyanide ion <=> Sulfite + Thiocyanate (R01931, EC 2.8.1.1). Catalysed by thiosulfate/3-mercaptopyruvate sulfurtransferase: AZ54_13430.
* P1,P4-Bis(5'-adenosyl)tetraphosphate <=> ADP. P1,P4-Bis(5'-adenosyl)tetraphosphate + H2O <=> 2 ADP (R00125, EC 3.6.1.41). Catalysed by bis(5'-nucleosyl)-tetraphosphatase (symmetrical): AZ54_05150.
* AMP <=> Adenine. AMP + H2O <=> Adenine + D-Ribose 5-phosphate (R00182, EC 3.2.2.4). Catalysed by pyrimidine/purine-5'-nucleotide nucleosidase: AZ54_07820.
* AMP <=> Adenosine. ATP + Adenosine <=> ADP + AMP (R00185, EC 2.7.1.20). Catalysed by adenosine kinase: AZ54_04005.
* Adenosine <=> Adenine. Adenosine + Orthophosphate <=> Adenine + alpha-D-Ribose 1-phosphate (R01561, EC 2.4.2.1). Catalysed by purine-nucleoside/S-methyl-5'-thioadenosine phosphorylase / adenosine deaminase: AZ54_16445.
* AMP <=> Adenine. AMP + Diphosphate <=> Adenine + 5-Phospho-alpha-D-ribose 1-diphosphate (R00190, EC 2.4.2.7). Catalysed by adenine phosphoribosyltransferase: AZ54_10560.
* ATP <=> AMP. ATP + H2O <=> AMP + Diphosphate (R00087, EC 3.6.1.9). Catalysed by nucleoside triphosphate diphosphatase: AZ54_15560.
* ATP <=> 3',5'-Cyclic AMP. ATP <=> 3',5'-Cyclic AMP + Diphosphate (R00089, EC 4.6.1.1). Catalysed by adenylate cyclase: AZ54_15220.
* dATP <=> dADP. dATP + Pyruvate <=> dADP + Phosphoenolpyruvate (R01138, EC 2.7.1.40). Catalysed by pyruvate kinase: AZ54_06745.
* dADP <=> dAMP. ATP + dAMP <=> ADP + dADP (R01547, EC 2.7.4.3). Catalysed by adenylate kinase: AZ54_20010.
* dAMP <=> Deoxyadenosine. dAMP + H2O <=> Deoxyadenosine + Orthophosphate (R02088, EC 3.1.3.5). Catalysed by 5'-nucleotidase: AZ54_02360, AZ54_13380; 5'/3'-nucleotidase: surE.
* Methanesulfonic acid <=> Sulfite. Methanesulfonic acid + Reduced FMN + Oxygen <=> FMN + Sulfite + H2O + Formaldehyde (R10206, EC 1.14.14.34, 1.14.14.5). Catalysed by FMN reductase: AZ54_02265.
* L-Methionine <=> L-Methionine S-oxide. L-Methionine + Thioredoxin disulfide + H2O <=> L-Methionine S-oxide + Thioredoxin (R02025, EC 1.8.4.14). Catalysed by L-methionine (R)-S-oxide reductase: AZ54_20975.
* Cob(I)yrinate a,c diamide <=> Adenosyl cobyrinate a,c diamide. Cob(I)yrinate a,c diamide + ATP <=> Adenosyl cobyrinate a,c diamide + Triphosphate (R05220, EC 2.5.1.17). Catalysed by cob(I)alamin adenosyltransferase: AZ54_05185; cob(I)alamin adenosyltransferase: AZ54_17730.
* 1-(5'-Phosphoribosyl)-5-amino-4-imidazolecarboxamide <=> 5-Amino-4-imidazolecarboxyamide. 1-(5'-Phosphoribosyl)-5-amino-4-imidazolecarboxamide + Diphosphate <=> 5-Amino-4-imidazolecarboxyamide + 5-Phospho-alpha-D-ribose 1-diphosphate (R04378, EC 2.4.2.7). Catalysed by adenine phosphoribosyltransferase: AZ54_10560.
* IMP <=> Hypoxanthine. IMP + Diphosphate <=> Hypoxanthine + 5-Phospho-alpha-D-ribose 1-diphosphate (R01132, EC 2.4.2.8). Catalysed by hypoxanthine phosphoribosyltransferase: AZ54_15175.
* Dimethylallyl diphosphate <=> tRNA containing 6-isopentenyladenosine. Dimethylallyl diphosphate + tRNA adenine <=> Diphosphate + tRNA containing 6-isopentenyladenosine (R01122, EC 2.5.1.75). Catalysed by tRNA dimethylallyltransferase: miaA (AZ54_09255).
* 3-Methyl-2-oxobutanoic acid <=> L-Valine. L-Valine + Pyruvate <=> 3-Methyl-2-oxobutanoic acid + L-Alanine (R01215, EC 2.6.1.66). Catalysed by alanine-synthesizing transaminase: AZ54_19095.
* 3-Methyl-2-oxobutanoic acid <=> L-Valine. L-Valine + H2O + NAD+ <=> 3-Methyl-2-oxobutanoic acid + Ammonia + NADH + H+ (R01434, EC 1.4.1.9). Catalysed by leucine dehydrogenase: AZ54_15085.
* 3-Methyl-2-oxobutanoic acid <=> [Dihydrolipoyllysine-residue (2-methylpropanoyl)transferase] S-(2-methylpropanoyl)dihydrolipoyllysine. 3-Methyl-2-oxobutanoic acid + Enzyme N6-(lipoyl)lysine <=> [Dihydrolipoyllysine-residue (2-methylpropanoyl)transferase] S-(2-methylpropanoyl)dihydrolipoyllysine + CO2 (R01701, EC 1.2.4.4). Catalysed by 2-oxoisovalerate dehydrogenase E1 component subunit alpha: AZ54_03435; 2-oxoisovalerate dehydrogenase E1 component subunit beta: AZ54_03420, AZ54_03430.
* 2-Oxobutanoate <=> 2-(alpha-Hydroxypropyl)thiamine diphosphate. 2-Oxobutanoate + Thiamin diphosphate <=> 2-(alpha-Hydroxypropyl)thiamine diphosphate + CO2 (R10996, EC 1.2.4.4). Catalysed by 2-oxoisovalerate dehydrogenase E1 component subunit alpha: AZ54_03435; 2-oxoisovalerate dehydrogenase E1 component subunit beta: AZ54_03420, AZ54_03430.
* 2-(alpha-Hydroxypropyl)thiamine diphosphate <=> Enzyme N6-(S-propyldihydrolipoyl)lysine. 2-(alpha-Hydroxypropyl)thiamine diphosphate + Enzyme N6-(lipoyl)lysine <=> Enzyme N6-(S-propyldihydrolipoyl)lysine + Thiamin diphosphate (R10997, EC 1.2.4.4). Catalysed by 2-oxoisovalerate dehydrogenase E1 component subunit alpha: AZ54_03435; 2-oxoisovalerate dehydrogenase E1 component subunit beta: AZ54_03420, AZ54_03430.
* (S)-3-Methyl-2-oxopentanoic acid <=> L-Isoleucine. L-Isoleucine + NAD+ + H2O <=> (S)-3-Methyl-2-oxopentanoic acid + Ammonia + NADH + H+ (R02196, EC 1.4.1.9). Catalysed by leucine dehydrogenase: AZ54_15085.
* (S)-3-Methyl-2-oxopentanoic acid <=> [Dihydrolipoyllysine-residue (2-methylpropanoyl)transferase] S-(2-methylbutanoyl)dihydrolipoyllysine. (S)-3-Methyl-2-oxopentanoic acid + Enzyme N6-(lipoyl)lysine <=> [Dihydrolipoyllysine-residue (2-methylpropanoyl)transferase] S-(2-methylbutanoyl)dihydrolipoyllysine + CO2 (R04225, EC 1.2.4.4). Catalysed by 2-oxoisovalerate dehydrogenase E1 component subunit alpha: AZ54_03435; 2-oxoisovalerate dehydrogenase E1 component subunit beta: AZ54_03420, AZ54_03430.
* alpha-D-Glucose <=> D-Fructose (R00878, EC 5.3.1.5). Catalysed by xylose isomerase: AZ54_01850, AZ54_09475.
* D-Fructose <=> D-Fructose 6-phosphate. ATP + D-Fructose <=> ADP + D-Fructose 6-phosphate (R00760, EC 2.7.1.4). Catalysed by fructokinase: AZ54_14100.
* D-Fructose 1-phosphate <=> Glycerone phosphate. D-Fructose 1-phosphate <=> Glycerone phosphate + D-Glyceraldehyde (R02568, EC 4.1.2.13). Catalysed by fructose-bisphosphate aldolase, class I: AZ54_06750.
* D-Fructose 1-phosphate <=> D-Fructose 1,6-bisphosphate. ATP + D-Fructose 1-phosphate <=> ADP + D-Fructose 1,6-bisphosphate (R13203, EC 2.7.1.56). Catalysed by 1-phosphofructokinase: AZ54_10050.
* D-Mannose <=> D-Mannose 6-phosphate. Protein N(pi)-phospho-L-histidine + D-Mannose <=> Protein histidine + D-Mannose 6-phosphate (R02630, EC 2.7.1.191). Catalysed by mannose PTS system EIIA component: AZ54_18085.
* D-Fructose <=> D-Fructose 1-phosphate. Protein N(pi)-phospho-L-histidine + D-Fructose <=> Protein histidine + D-Fructose 1-phosphate (R03232, EC 2.7.1.202). Catalysed by fructose PTS system EIIBC or EIIC component: AZ54_10045.
* alpha-D-Glucose <=> beta-D-Glucose (R01602, EC 5.1.3.3). Catalysed by aldose 1-epimerase: AZ54_17895.
* beta-D-Glucose <=> beta-D-Glucose 6-phosphate. ATP + beta-D-Glucose <=> ADP + beta-D-Glucose 6-phosphate (R01600, EC 2.7.1.2). Catalysed by glucokinase: AZ54_12625, AZ54_15585.
* CTP <=> CMP. CTP + H2O <=> CMP + Diphosphate (R00515, EC 3.6.1.9, 3.6.1.-). Catalysed by nucleoside triphosphate diphosphatase: AZ54_15560; nucleoside triphosphate pyrophosphatase: AZ54_07280.
* CMP <=> Cytosine. CMP + H2O <=> Cytosine + D-Ribose 5-phosphate (R00510, EC 3.2.2.10). Catalysed by pyrimidine/purine-5'-nucleotide nucleosidase: AZ54_07820.
* CMP <=> Cytidine. CMP + H2O <=> Cytidine + Orthophosphate (R00511, EC 3.1.3.5). Catalysed by 5'-nucleotidase: AZ54_02360, AZ54_13380; 5'/3'-nucleotidase: surE.
* Uracil <=> Cytosine. Cytosine + H2O <=> Uracil + Ammonia (R00974, EC 3.5.4.1). Catalysed by cytosine/creatinine deaminase: AZ54_03970.
* CDP <=> CMP. ATP + CMP <=> ADP + CDP (R00512, EC 2.7.4.25). Catalysed by CMP/dCMP kinase: AZ54_11855.
* dCTP <=> dUTP. dCTP + H2O <=> dUTP + Ammonia (R02325, EC 3.5.4.13). Catalysed by dCTP deaminase: AZ54_07445.
* dUDP <=> dUMP. ATP + dUMP <=> ADP + dUDP (R02098, EC 2.7.4.9). Catalysed by dTMP kinase: AZ54_22955.
* L-Serine <=> Dehydroalanine. L-Serine <=> Dehydroalanine + H2O (R00590, EC 4.3.1.17). Catalysed by L-serine dehydratase: AZ54_15410.
* L-Serine <=> L-Cysteine. L-Serine + Hydrogen sulfide <=> L-Cysteine + H2O (R00891, EC 4.2.1.22). Catalysed by cystathionine beta-synthase: AZ54_20910.
* L-Serine <=> 5,10-Methylenetetrahydromethanopterin. L-Serine + 5,6,7,8-Tetrahydromethanopterin <=> 5,10-Methylenetetrahydromethanopterin + Glycine + H2O (R09099, EC 2.1.2.1). Catalysed by glycine hydroxymethyltransferase: glyA.
* N-Acetyl-D-glucosamine <=> N-Acetyl-alpha-D-glucosamine 1-phosphate. N-Acetyl-D-glucosamine + ATP <=> N-Acetyl-alpha-D-glucosamine 1-phosphate + ADP (R08968, EC 2.7.1.162, 2.7.1.-). Catalysed by N-acetylmuramate 1-kinase: AZ54_17960.
* Chitobiose <=> N-Acetyl-D-glucosamine. Chitobiose + H2O <=> 2 N-Acetyl-D-glucosamine (R00022, EC 3.2.1.52). Catalysed by beta-N-acetylhexosaminidase: AZ54_15180; hexosaminidase: AZ54_15605.
* Uroporphyrinogen I <=> Coproporphyrinogen I. Uroporphyrinogen I <=> Coproporphyrinogen I + 4 CO2 (R04972, EC 4.1.1.37). Catalysed by uroporphyrinogen decarboxylase: hemE.
* Heme <=> Heme O. Heme + H2O + trans,trans-Farnesyl diphosphate <=> Heme O + Diphosphate (R07411, EC 2.5.1.141). Catalysed by heme o synthase: AZ54_21655.
